One subsystem of Lactobacillus kunkeei strain MP2 (Tjmoutinho/Lactobacillus), a genome-scale metabolic model of Apilactobacillus kunkeei: 6 reactions and 3 genes.
The model file names no subsystems; reactions are grouped by the subsystem or pathway that their identifiers have in BiGG, VMH, KEGG or MetaCyc, so a group may be only a fragment of its pathway.

1. D-erythrose 4-phosphate:NAD+ oxidoreductase, EC 1.2.1.72
   H2O + NAD + D-Erythrose4-phosphate -> NADH + 2 H+ + 4-Phosphoerythronate  (cytosol)
   Genes: 148814_._5_._peg_._927

2. ATP:pyridoxal 5'-phosphotransferase, EC 2.7.1.35
   ATP + Pyridoxal <-> ADP + Pyridoxal phosphate + H+  (cytosol)
   Genes: 148814_._5_._peg_._238

3. O-Phospho-4-hydroxy-L-threonine phospho-lyase (adding water), EC 4.2.3.1
   H2O + 4-(Phosphonooxy)-threonine -> Phosphate + 4-Hydroxy-L-threonine  (cytosol)
   Genes: 148814_._5_._peg_._239

4. ATP:pyridoxine 5'-phosphotransferase, EC 2.7.1.-, 2.7.1.35
   ATP + Pyridoxol <-> ADP + H+ + Pyridoxine phosphate  (cytosol)
   Genes: 148814_._5_._peg_._238

5. ATP:pyridoxal 5'-phosphotransferase, EC 2.7.1.35
   ATP + PM <-> ADP + H+ + Pyridoxamine phosphate  (cytosol)
   Genes: 148814_._5_._peg_._238

6. Pyridoxal 5-phosphate synthase
   L-Glutamine + Glyceraldehyde3-phosphate + D-Ribulose5-phosphate -> 3 H2O + Phosphate + Pyridoxal phosphate + L-Glutamate + H+  (cytosol)

Subsystem: Vitamin B6 metabolism